One subsystem of HS (PaulineGHG/aucomana), a genome-scale metabolic model of an organism or community that the file does not name: 3 reactions and 3 genes.

1. CTP:sn-glycerol-3-phosphate cytidylyltransferase
   sn-glycerol 3-phosphate + CTP + H+ → diphosphate + CDP-glycerol  (cytosol)
   Genes: CP000802_1_3227

2. undecaprenyl-phosphate alpha-N-acetylglucosaminyl 1-phosphatetransferase
   UDP-N-acetyl-α-D-glucosamine + di-trans,octa-cis-undecaprenyl phosphate → α-D-GlcNAc-PP-Und + UMP  (cytosol)
   Genes: CP000802_1_4001

3. UDP-N-acetylglucosamine 2-epimerase
   UDP-N-acetyl-α-D-glucosamine ⇌ UDP-N-acetyl-α-D-mannosamine  (cytosol)
   Genes: CP000802_1_4003

Subsystem: poly(glycerol phosphate) wall teichoic acid biosynthesis